Metabolic pathways - Hemiscyllium ocellatum (epaulette shark) (part 5 of 12)
KEGG pathway hoc01100
Organism: Hemiscyllium ocellatum (epaulette shark) (Eukaryotes > Animals > other Vertebrates > Cartilaginous fishes)
Derived from the reference map by orthology, which does not show that the pathway is active here.

## Bile acid biosynthesis, cholesterol => cholate/chenodeoxycholate (module M00104, partly present)
(11) (25S)-3alpha,7alpha,12alpha-Trihydroxy-5beta-cholestan-26-oyl-CoA <=> (24E)-3alpha,7alpha,12alpha-Trihydroxy-5beta-cholest-24-enoyl-CoA. Reaction R08735 (132822352), as in step 1 of module M00862.
(12) (24E)-3alpha,7alpha,12alpha-Trihydroxy-5beta-cholest-24-enoyl-CoA <=> (24R,25R)-3alpha,7alpha,12alpha,24-Tetrahydroxy-5beta-cholestanoyl-CoA. Reaction R04813 (hsd17b4), as in step 2 of module M00862.
(13) (24R,25R)-3alpha,7alpha,12alpha,24-Tetrahydroxy-5beta-cholestanoyl-CoA <=> 3alpha,7alpha,12alpha-Trihydroxy-5beta-24-oxocholestanoyl-CoA. Reaction R04812 (hsd17b4), as in step 3 of module M00862.
(14) 3alpha,7alpha,12alpha-Trihydroxy-5beta-24-oxocholestanoyl-CoA <=> Choloyl-CoA. Reaction R03719 (scp2a), as in step 4 of module M00862.
(15) Choloyl-CoA <=> Cholic acid. Choloyl-CoA + H2O <=> Cholic acid + CoA (R07296, EC 3.1.2.27). Catalysed by acyl-CoA thioesterase 8: acot8 (132822705).
(16) From the product of step 2: 7alpha-Hydroxycholest-4-en-3-one <=> 7alpha-Hydroxy-5beta-cholestan-3-one. 7alpha-Hydroxy-5beta-cholestan-3-one + NADP+ <=> 7alpha-Hydroxycholest-4-en-3-one + NADPH + H+ (R04817, EC 1.3.1.3). Catalysed by 3-oxo-5-beta-steroid 4-dehydrogenase: 132825024.
(17) 7alpha-Hydroxy-5beta-cholestan-3-one <=> 3alpha,7alpha-Dihydroxy-5beta-cholestane. Reaction R04818 or R04819. No gene is listed for this step.
(18) 3alpha,7alpha-Dihydroxy-5beta-cholestane <=> 3alpha,7alpha,26-Trihydroxy-5beta-cholestane. 3alpha,7alpha-Dihydroxy-5beta-cholestane + Oxygen + 2 H+ + 2 Reduced adrenal ferredoxin <=> 3alpha,7alpha,26-Trihydroxy-5beta-cholestane + H2O + 2 Oxidized adrenal ferredoxin (R04806, EC 1.14.15.15). Catalysed by cholestanetriol 26-monooxygenase: 132817700, 132817724.
(19) 3alpha,7alpha,26-Trihydroxy-5beta-cholestane <=> 3alpha,7alpha-Dihydroxy-5beta-cholestan-26-al (R08758, EC 1.14.15.15). Catalysed by cholestanetriol 26-monooxygenase: 132817700, 132817724.
(20) 3alpha,7alpha-Dihydroxy-5beta-cholestan-26-al <=> 3alpha,7alpha-Dihydroxy-5beta-cholestanate. 3alpha,7alpha-Dihydroxy-5beta-cholestan-26-al + Oxygen + 2 H+ + 2 Reduced adrenal ferredoxin <=> 3alpha,7alpha-Dihydroxy-5beta-cholestanate + H2O + 2 Oxidized adrenal ferredoxin (R08760, EC 1.14.15.15). Catalysed by cholestanetriol 26-monooxygenase: 132817700, 132817724.
(21) 3alpha,7alpha-Dihydroxy-5beta-cholestanate <=> (25R)-3alpha,7alpha-Dihydroxy-5beta-cholestanoyl-CoA. Reaction R08738. No gene is listed for this step.
(22) (25R)-3alpha,7alpha-Dihydroxy-5beta-cholestanoyl-CoA <=> (25S)-3alpha,7alpha-Dihydroxy-5beta-cholestanoyl-CoA (R08739, EC 5.1.99.4). Catalysed by alpha-methylacyl-CoA racemase: amacr.
(23) (25S)-3alpha,7alpha-Dihydroxy-5beta-cholestanoyl-CoA <=> (24E)-3alpha,7alpha-Dihydroxy-5beta-cholest-24-enoyl-CoA. Reaction R08740 (132822352), as in step 5 of module M00862.
(24) (24E)-3alpha,7alpha-Dihydroxy-5beta-cholest-24-enoyl-CoA <=> (24R,25R)-3alpha,7alpha,24-Trihydroxy-5beta-cholestanoyl-CoA. Reaction R04809 (hsd17b4), as in step 6 of module M00862.
(25) (24R,25R)-3alpha,7alpha,24-Trihydroxy-5beta-cholestanoyl-CoA <=> 3alpha,7alpha-Dihydroxy-5beta-24-oxocholestanoyl-CoA. Reaction R04810 (hsd17b4), as in step 7 of module M00862.
(26) 3alpha,7alpha-Dihydroxy-5beta-24-oxocholestanoyl-CoA <=> Chenodeoxycholoyl-CoA. Reaction R04811 (scp2a), as in step 8 of module M00862.
(27) Chenodeoxycholoyl-CoA <=> Chenodeoxycholate. Chenodeoxycholate + CoA <=> Chenodeoxycholoyl-CoA + H2O (R03974, EC 3.1.2.27). Catalysed by acyl-CoA thioesterase 8: acot8.

## Cholesterol biosynthesis, FPP => cholesterol (module M00101, partly present)
(1) trans,trans-Farnesyl diphosphate <=> Presqualene diphosphate. 2 trans,trans-Farnesyl diphosphate <=> Diphosphate + Presqualene diphosphate (R00702, EC 2.5.1.21). Catalysed by farnesyl-diphosphate farnesyltransferase: fdft1 (132819287).
(2) Presqualene diphosphate <=> Squalene. Presqualene diphosphate + NADPH + H+ <=> Diphosphate + Squalene + NADP+ (R02872, EC 2.5.1.21). Catalysed by farnesyl-diphosphate farnesyltransferase: fdft1.
(3) Squalene <=> (S)-2,3-Epoxysqualene. Squalene + Oxygen + [Reduced NADPH---hemoprotein reductase] <=> (S)-2,3-Epoxysqualene + [Oxidized NADPH---hemoprotein reductase] + H2O (R02874, EC 1.14.14.17). Catalysed by squalene monooxygenase: sqlea (132815376).
(4) (S)-2,3-Epoxysqualene <=> Lanosterol (R03199, EC 5.4.99.7). Catalysed by lanosterol synthase: lss (132817289).
(5) Lanosterol <=> 4,4-Dimethyl-5alpha-cholesta-8,14,24-trien-3beta-ol. Lanosterol + 3 [Reduced NADPH---hemoprotein reductase] + 3 Oxygen <=> 4,4-Dimethyl-5alpha-cholesta-8,14,24-trien-3beta-ol + Formate + 3 [Oxidized NADPH---hemoprotein reductase] + 4 H2O (R05640, EC 1.14.14.154). Catalysed by sterol 14alpha-demethylase: cyp51a1 (132816096).
(6) 4,4-Dimethyl-5alpha-cholesta-8,14,24-trien-3beta-ol <=> 14-Demethyllanosterol. 14-Demethyllanosterol + NADP+ <=> 4,4-Dimethyl-5alpha-cholesta-8,14,24-trien-3beta-ol + NADPH + H+ (R05639, EC 1.3.1.70). Catalysed by Delta14-sterol reductase: tm7sf2 (132836343); Delta14-sterol reductase (lamin-B receptor): lbr (132830341).
(7) 14-Demethyllanosterol <=> 4alpha-Methylzymosterol-4-carboxylate. 14-Demethyllanosterol + 6 Ferrocytochrome b5 + 3 Oxygen + 6 H+ <=> 4alpha-Methylzymosterol-4-carboxylate + 6 Ferricytochrome b5 + 4 H2O (R07509, EC 1.14.18.9). Catalysed by methylsterol monooxygenase: 132823414.
(8) 4alpha-Methylzymosterol-4-carboxylate <=> 3-Keto-4-methylzymosterol. 4alpha-Methylzymosterol-4-carboxylate + NADP+ <=> 3-Keto-4-methylzymosterol + NADPH + H+ + CO2 (R07494, EC 1.1.1.170). Catalysed by sterol-4alpha-carboxylate 3-dehydrogenase (decarboxylating): nsdhl (132820236).
(9) 3-Keto-4-methylzymosterol <=> 4alpha-Methylzymosterol. 3-Keto-4-methylzymosterol + NADPH + H+ <=> 4alpha-Methylzymosterol + NADP+ (R07495, EC 1.1.1.270). Catalysed by 17beta-estradiol 17-dehydrogenase / 3beta-hydroxysteroid 3-dehydrogenase: hsd17b7 (132818673).
(10) 4alpha-Methylzymosterol <=> 4alpha-Carboxy-5alpha-cholesta-8,24-dien-3beta-ol. 4alpha-Methylzymosterol + 6 Ferrocytochrome b5 + 3 Oxygen + 6 H+ <=> 4alpha-Carboxy-5alpha-cholesta-8,24-dien-3beta-ol + 6 Ferricytochrome b5 + 4 H2O (R12403, EC 1.14.18.9). Catalysed by methylsterol monooxygenase: 132823414.
(11) 4alpha-Carboxy-5alpha-cholesta-8,24-dien-3beta-ol <=> Zymosterone. 4alpha-Carboxy-5alpha-cholesta-8,24-dien-3beta-ol + NADP+ <=> Zymosterone + NADPH + H+ + CO2 (R12404, EC 1.1.1.170). Catalysed by sterol-4alpha-carboxylate 3-dehydrogenase (decarboxylating): nsdhl.
(12) Zymosterone <=> Zymosterol. Zymosterone + NADPH + H+ <=> Zymosterol + NADP+ (R12405, EC 1.1.1.270). Catalysed by 17beta-estradiol 17-dehydrogenase / 3beta-hydroxysteroid 3-dehydrogenase: hsd17b7.
(13) Zymosterol <=> 5alpha-Cholest-8-en-3beta-ol. Zymosterol + NADPH + H+ <=> 5alpha-Cholest-8-en-3beta-ol + NADP+ (R07498, EC 1.3.1.72). Catalysed by Delta24-sterol reductase: dhcr24 (132819138).
(14) 5alpha-Cholest-8-en-3beta-ol <=> Lathosterol. Reaction R03353. No gene is listed for this step.
(15) Lathosterol <=> 7-Dehydrocholesterol. Lathosterol + 2 Ferrocytochrome b5 + Oxygen + 2 H+ <=> 7-Dehydrocholesterol + 2 Ferricytochrome b5 + 2 H2O (R07215, EC 1.14.19.20). Catalysed by Delta7-sterol 5-desaturase: sc5d (132829572).
(16) 7-Dehydrocholesterol <=> Cholesterol. Cholesterol + NAD+ <=> 7-Dehydrocholesterol + NADH + H+ (R01451, EC 1.3.1.21). Catalysed by 7-dehydrocholesterol reductase: dhcr7 (132824513). Alternatively: Cholesterol + NADP+ <=> 7-Dehydrocholesterol + NADPH + H+ (R01456, EC 1.3.1.21). Catalysed by 7-dehydrocholesterol reductase: dhcr7.

## Citrate cycle (TCA cycle, Krebs cycle) (module M00009, partly present)
(1) Acetyl-CoA + Oxaloacetate <=> Citrate. Reaction R00351 (cs), as in step 1 of module M00010.
(2) Citrate <=> Isocitrate. Reaction R01325 (132828789, aco2), as in step 2 of module M00010. Then: Reaction R01900 (132828789, aco2), as in step 2 of module M00010. Alternatively: Reaction R01324 (132828789, aco2), as in step 2 of module M00010.
(3) Isocitrate <=> 2-Oxoglutarate. Reaction R01899 (idh1, 132822837, idh2), as in step 3 of module M00010. Then: Reaction R00268 (idh1, 132822837, idh2), as in step 3 of module M00010. Alternatively: Reaction R00267 (idh1, 132822837, idh2), as in step 3 of module M00010. Alternatively: Reaction R00709 (idh3b, idh3a), as in step 3 of module M00010.
(4) 2-Oxoglutarate + Enzyme N6-(lipoyl)lysine => [Dihydrolipoyllysine-residue succinyltransferase] S-succinyldihydrolipoyllysine. 2-Oxoglutarate + Thiamin diphosphate <=> 3-Carboxy-1-hydroxypropyl-ThPP + CO2 (R00621, EC 1.2.4.2). Catalysed by 2-oxoglutarate dehydrogenase E1 component: ogdhl (132835096), 132836994. Then: 3-Carboxy-1-hydroxypropyl-ThPP + Enzyme N6-(lipoyl)lysine <=> [Dihydrolipoyllysine-residue succinyltransferase] S-succinyldihydrolipoyllysine + Thiamin diphosphate (R03316, EC 1.2.4.2). Catalysed by 2-oxoglutarate dehydrogenase E1 component: ogdhl, 132836994. Alternatively: 2-Oxoglutarate + Enzyme N6-(lipoyl)lysine <=> [Dihydrolipoyllysine-residue succinyltransferase] S-succinyldihydrolipoyllysine + CO2 (R01700, EC 1.2.4.2). Catalysed by 2-oxoglutarate dehydrogenase E1 component: ogdhl, 132836994.
(5) [Dihydrolipoyllysine-residue succinyltransferase] S-succinyldihydrolipoyllysine => Succinyl-CoA + Enzyme N6-(dihydrolipoyl)lysine. Succinyl-CoA + Enzyme N6-(dihydrolipoyl)lysine <=> CoA + [Dihydrolipoyllysine-residue succinyltransferase] S-succinyldihydrolipoyllysine (R02570, EC 2.3.1.61). Catalysed by 2-oxoglutarate dehydrogenase E2 component (dihydrolipoamide succinyltransferase): dlst.
(6) Enzyme N6-(dihydrolipoyl)lysine <=> Enzyme N6-(lipoyl)lysine. Reaction R07618 (dldh), as in step 7 of module M00032.
(7) Succinyl-CoA <=> Succinate. GTP + Succinate + CoA <=> GDP + Orthophosphate + Succinyl-CoA (R00432, EC 6.2.1.4). Catalysed by succinyl-CoA synthetase alpha subunit: suclg1 (132817825); succinyl-CoA synthetase beta subunit: 132820214, 132820682, suclg2 (132822369). Alternatively: ITP + Succinate + CoA <=> IDP + Orthophosphate + Succinyl-CoA (R00727, EC 6.2.1.4). Catalysed by succinyl-CoA synthetase alpha subunit: suclg1; succinyl-CoA synthetase beta subunit: 132820214, 132820682, suclg2.
(8) Succinate <=> Fumarate. Quinone + Succinate <=> Hydroquinone + Fumarate (R02164, EC 1.3.5.1). Catalysed by succinate dehydrogenase (ubiquinone) flavoprotein subunit: sdha (132811789); succinate dehydrogenase (ubiquinone) iron-sulfur subunit: sdhb (132833781); succinate dehydrogenase (ubiquinone) membrane anchor subunit: sdhdb (132829578).
(9) Fumarate <=> (S)-Malate. (S)-Malate <=> Fumarate + H2O (R01082, EC 4.2.1.2). Catalysed by fumarate hydratase, class II: fh (132819693).
(10) (S)-Malate <=> Oxaloacetate. (S)-Malate + NAD+ <=> Oxaloacetate + NADH + H+ (R00342, EC 1.1.1.37). Catalysed by malate dehydrogenase: 132819550, 132836145; malate dehydrogenase: mdh2 (132830293).

## Glycolysis (Embden-Meyerhof pathway), glucose => pyruvate (module M00001, partly present)
(1) alpha-D-Glucose <=> alpha-D-Glucose 6-phosphate. Reaction R01786 (132823548, 132826113, hk1, 132836975, gck), as in step 1 of module M00549. Alternatively: alpha-D-Glucose + ADP <=> alpha-D-Glucose 6-phosphate + AMP (R09085, EC 2.7.1.147). Catalysed by ADP-dependent glucokinase: adpgk2 (132819688), adpgk (132834765).
(2) alpha-D-Glucose 6-phosphate <=> D-Fructose 6-phosphate. Reaction R13199 (gpib), as in step 9 of module M00004.
(3) D-Fructose 6-phosphate <=> D-Fructose 1,6-bisphosphate. ATP + D-Fructose 6-phosphate <=> ADP + D-Fructose 1,6-bisphosphate (R00756, EC 2.7.1.11). Catalysed by 6-phosphofructokinase 1: 132815823, 132817264.
(4) D-Fructose 1,6-bisphosphate <=> Glycerone phosphate + D-Glyceraldehyde 3-phosphate (R01068, EC 4.1.2.13). Catalysed by fructose-bisphosphate aldolase, class I: 132813194, aldocb (132830511), 132833971.
(5) Glycerone phosphate <=> D-Glyceraldehyde 3-phosphate. Reaction R01015. No gene is listed for this step.
(6) D-Glyceraldehyde 3-phosphate <=> 3-Phospho-D-glyceroyl phosphate. Reaction R01061 or R01063. No gene is listed for this step.
(7) 3-Phospho-D-glyceroyl phosphate <=> 3-Phospho-D-glycerate. ATP + 3-Phospho-D-glycerate <=> ADP + 3-Phospho-D-glyceroyl phosphate (R01512, EC 2.7.2.3). Catalysed by phosphoglycerate kinase: pgk1 (132820146).
(8) 3-Phospho-D-glycerate <=> 2-Phospho-D-glycerate. 2-Phospho-D-glycerate <=> 3-Phospho-D-glycerate (R01518, EC 5.4.2.11). Catalysed by 2,3-bisphosphoglycerate-dependent phosphoglycerate mutase: pgam1b (132826350), 132836834; bisphosphoglycerate/phosphoglycerate mutase: bpgm (132826914).
(9) 2-Phospho-D-glycerate <=> Phosphoenolpyruvate. 2-Phospho-D-glycerate <=> Phosphoenolpyruvate + H2O (R00658, EC 4.2.1.11). Catalysed by enolase 1/2/3: eno1a (132833805), 132835352; enolase 4: eno4 (132826491).
(10) Phosphoenolpyruvate <=> Pyruvate. ATP + Pyruvate <=> ADP + Phosphoenolpyruvate (R00200, EC 2.7.1.40). Catalysed by pyruvate kinase: pkma (132834842).

## Photorespiration (module M00532, partly present)
(1) D-Ribulose 1,5-bisphosphate <=> 2-Phosphoglycolate + 3-Phospho-D-glycerate. Reaction R03140. No gene is listed for this step.
(2) 2-Phosphoglycolate <=> Glycolate. 2-Phosphoglycolate + H2O <=> Glycolate + Orthophosphate (R01334, EC 3.1.3.18). Catalysed by phosphoglycolate phosphatase: pgp (132825221).
(3) Glycolate + Oxygen <=> Glyoxylate + Hydrogen peroxide (R00475, EC 1.1.3.15). Catalysed by (S)-2-hydroxy-acid oxidase: hao1 (132819593), 132820456, hao2 (132820786).
(4) Hydrogen peroxide => Oxygen. 2 Hydrogen peroxide <=> Oxygen + 2 H2O (R00009, EC 1.11.1.6). Catalysed by catalase: cat (132824359).
(5) From the product of step 3: Glyoxylate + L-Glutamate <=> 2-Oxoglutarate + Glycine. Glycine + 2-Oxoglutarate <=> Glyoxylate + L-Glutamate (R00372, EC 2.6.1.44). Catalysed by alanine-glyoxylate transaminase / (R)-3-amino-2-methylpropionate-pyruvate transaminase: agxt2 (132829725); alanine-glyoxylate transaminase / serine-glyoxylate transaminase / serine-pyruvate transaminase: 132821368.
  Alternative to step 5: Glyoxylate <=> Glycine. L-Alanine + Glyoxylate <=> Pyruvate + Glycine (R00369, EC 2.6.1.44). Catalysed by alanine-glyoxylate transaminase / (R)-3-amino-2-methylpropionate-pyruvate transaminase: agxt2; alanine-glyoxylate transaminase / serine-glyoxylate transaminase / serine-pyruvate transaminase: 132821368.
(6) Glycine <=> L-Serine. Reaction R00945 (shmt1), as in step 1 of module M00141.
(7) L-Serine + Glyoxylate <=> Hydroxypyruvate + Glycine (R00588, EC 2.6.1.45). Catalysed by alanine-glyoxylate transaminase / serine-glyoxylate transaminase / serine-pyruvate transaminase: 132821368.
(8) Hydroxypyruvate <=> D-Glycerate. D-Glycerate + NAD+ <=> Hydroxypyruvate + NADH + H+ (R01388, EC 1.1.1.81). Catalysed by glyoxylate/hydroxypyruvate reductase: 132829179, 132829186. Alternatively: D-Glycerate + NADP+ <=> Hydroxypyruvate + NADPH + H+ (R01392, EC 1.1.1.79, 1.1.1.81). Catalysed by glyoxylate/hydroxypyruvate reductase: 132829179, 132829186.
(9) D-Glycerate <=> 3-Phospho-D-glycerate. Reaction R01514. No gene is listed for this step.
(10) From the product of step 7: Glycine <=> Ammonia. Reaction R01221 (gldc, dldh, amt, 132823665), as in step 4 of module M00621.

## Reductive pentose phosphate cycle (Calvin cycle) (module M00165, partly present)
(1) CO2 + D-Ribulose 1,5-bisphosphate <=> 3-Phospho-D-glycerate. Reaction R00024. No gene is listed for this step.
(2) 3-Phospho-D-glycerate <=> 3-Phospho-D-glyceroyl phosphate. Reaction R01512 (pgk1), as in step 7 of module M00001.
(3) 3-Phospho-D-glyceroyl phosphate <=> D-Glyceraldehyde 3-phosphate. Reaction R01061 or R01063. No gene is listed for this step.
(4) D-Glyceraldehyde 3-phosphate <=> Glycerone phosphate. Reaction R01015. No gene is listed for this step.
(5) D-Glyceraldehyde 3-phosphate + Glycerone phosphate <=> D-Fructose 1,6-bisphosphate. Reaction R01068 (132813194, aldocb, 132833971), as in step 4 of module M00001.
(6) D-Fructose 1,6-bisphosphate <=> D-Fructose 6-phosphate. D-Fructose 1,6-bisphosphate + H2O <=> D-Fructose 6-phosphate + Orthophosphate (R00762, EC 3.1.3.11). Catalysed by fructose-1,6-bisphosphatase I: 132828283, 132828291.
(7) D-Fructose 6-phosphate + D-Glyceraldehyde 3-phosphate <=> D-Erythrose 4-phosphate + D-Xylulose 5-phosphate. Reaction R01067 (132813127, 132822334), as in step 8 of module M00004.
(8) D-Erythrose 4-phosphate + Glycerone phosphate <=> Sedoheptulose 1,7-bisphosphate. Sedoheptulose 1,7-bisphosphate <=> Glycerone phosphate + D-Erythrose 4-phosphate (R01829, EC 4.1.2.13). Catalysed by fructose-bisphosphate aldolase, class I: 132813194, aldocb, 132833971.
(9) From the product of step 7: D-Erythrose 4-phosphate + D-Fructose 6-phosphate <=> Sedoheptulose 7-phosphate + D-Glyceraldehyde 3-phosphate. Reaction R08575 (taldo1), as in step 7 of module M00004.
(10) From the product of step 8: Sedoheptulose 1,7-bisphosphate <=> Sedoheptulose 7-phosphate. Reaction R01845. No gene is listed for this step.
(11) Sedoheptulose 7-phosphate + D-Glyceraldehyde 3-phosphate <=> D-Ribose 5-phosphate + D-Xylulose 5-phosphate. Reaction R01641 (132813127, 132822334), as in step 6 of module M00004.
(12) D-Ribose 5-phosphate <=> D-Ribulose 5-phosphate. Reaction R01056 (rpia), as in step 5 of module M00004.
(13) From the product of step 11: D-Xylulose 5-phosphate <=> D-Ribulose 5-phosphate. Reaction R01529 (rpe), as in step 4 of module M00004.
(14) D-Ribulose 5-phosphate <=> D-Ribulose 1,5-bisphosphate. Reaction R01523. No gene is listed for this step.

## Tetrahydrofolate biosynthesis, GTP => THF (module M00126, partly present)
(1) GTP <=> Formamidopyrimidine nucleoside triphosphate. Reaction R00428 (gch1, gch2), as in step 1 of module M00842.
(2) Formamidopyrimidine nucleoside triphosphate <=> 2,5-Diaminopyrimidine nucleoside triphosphate. Reaction R05046 (gch1, gch2), as in step 2 of module M00842.
(3) 2,5-Diaminopyrimidine nucleoside triphosphate <=> 2,5-Diamino-6-(5'-triphosphoryl-3',4'-trihydroxy-2'-oxopentyl)-amino-4-oxopyrimidine. Reaction R05048 (gch1, gch2), as in step 3 of module M00842.
(4) 2,5-Diamino-6-(5'-triphosphoryl-3',4'-trihydroxy-2'-oxopentyl)-amino-4-oxopyrimidine <=> 7,8-Dihydroneopterin 3'-triphosphate. Reaction R04639 (gch1, gch2), as in step 4 of module M00842.
(5) 7,8-Dihydroneopterin 3'-triphosphate <=> Dihydroneopterin phosphate. Reaction R04638. No gene is listed for this step.
(6) Dihydroneopterin phosphate <=> 7,8-Dihydroneopterin. Reaction R04621. No gene is listed for this step.
  Alternative to steps 5-6: 7,8-Dihydroneopterin 3'-triphosphate <=> 7,8-Dihydroneopterin. 7,8-Dihydroneopterin 3'-triphosphate + 3 H2O <=> 7,8-Dihydroneopterin + 3 Orthophosphate (R04620, EC 3.1.3.1). Catalysed by alkaline phosphatase: 132821740, alpl (132833785).
(7) 7,8-Dihydroneopterin <=> 6-(Hydroxymethyl)-7,8-dihydropterin. Reaction R03504. No gene is listed for this step.
(8) 6-(Hydroxymethyl)-7,8-dihydropterin <=> 6-Hydroxymethyl-7,8-dihydropterin diphosphate. Reaction R03503. No gene is listed for this step.
(9) From the product of step 7: 6-(Hydroxymethyl)-7,8-dihydropterin <=> Dihydropteroate. Reaction R03066. No gene is listed for this step.
(10) From the product of step 8: 6-Hydroxymethyl-7,8-dihydropterin diphosphate <=> Dihydropteroate. Reaction R03067. No gene is listed for this step.
(11) Dihydropteroate <=> Dihydrofolate. ATP + Dihydropteroate + L-Glutamate <=> ADP + Orthophosphate + Dihydrofolate (R02237, EC 6.3.2.17). Catalysed by folylpolyglutamate synthase: fpgs (132825889).
(12) Dihydrofolate <=> Tetrahydrofolate. Tetrahydrofolate + NAD+ <=> Dihydrofolate + NADH + H+ (R00936, EC 1.5.1.3). Catalysed by dihydrofolate reductase: zgc:153031 (132824882), dhfr (132827333). Alternatively: Tetrahydrofolate + NADP+ <=> Dihydrofolate + NADPH + H+ (R00939, EC 1.5.1.3). Catalysed by dihydrofolate reductase: zgc:153031, dhfr.

## GPI-anchor biosynthesis, core oligosaccharide (module M00065, partly present)
(1) 1-Phosphatidyl-D-myo-inositol <=> (GlcNAc)1 (Ino-P)1. UDP-N-acetyl-D-glucosamine + 1-Phosphatidyl-D-myo-inositol <=> UDP + G00143 (R05916, EC 2.4.1.198). Catalysed by phosphatidylinositol N-acetylglucosaminyltransferase subunit A: piga (132820947); phosphatidylinositol N-acetylglucosaminyltransferase subunit H: pigh (132817816); phosphatidylinositol N-acetylglucosaminyltransferase subunit C: pigc (132832764); phosphatidylinositol N-acetylglucosaminyltransferase subunit Q: pigq (132825540); phosphatidylinositol N-acetylglucosaminyltransferase subunit P: pigp (132820859); dolichol phosphate-mannose biosynthesis regulatory protein: dpm2 (132825925); phosphatidylinositol N-acetylglucosaminyltransferase subunit Y: 132824234.
(2) (GlcNAc)1 (Ino-P)1 <=> (GlcN)1 (Ino-P)1. G00143 + H2O <=> G00144 + Acetate (R05917, EC 3.5.1.89). Catalysed by N-acetylglucosaminylphosphatidylinositol deacetylase: pigl (132830432).
(3) (GlcN)1 (Ino-P)1 <=> (GlcN)1 (Ino(acyl)-P)1. Reaction R05918. No gene is listed for this step.
(4) (GlcN)1 (Ino(acyl)-P)1 <=> (GlcN)1 (Ino(acyl)-P)1 (Man)1. Dolichyl phosphate D-mannose + G00145 <=> Dolichyl phosphate + G00146 (R05919, EC 2.4.1.-). Catalysed by GPI mannosyltransferase 1 subunit M: pigm (132832282); GPI mannosyltransferase 1 subunit X: pigx (132821381).
(5) (GlcN)1 (Ino(acyl)-P)1 (Man)1 <=> (GlcN)1 (Ino(acyl)-P)1 (Man)2. G00146 + Dolichyl phosphate D-mannose <=> G13128 + Dolichyl phosphate (R12350, EC 2.4.1.-). Catalysed by GPI mannosyltransferase 2: pigv (132830067).
(6) (GlcN)1 (Ino(acyl)-P)1 (Man)2 <=> (GlcN)1 (Ino(acyl)-P)1 (Man)2 (EtN)1 (P)1. G13128 + Phosphatidylethanolamine <=> G00148 + 1,2-Diacyl-sn-glycerol (R12351, EC 2.7.-.-). Catalysed by GPI ethanolamine phosphate transferase 1: pign (132832100).
(7) (GlcN)1 (Ino(acyl)-P)1 (Man)2 (EtN)1 (P)1 <=> (GlcN)1 (Ino(acyl)-P)1 (Man)3 (EtN)1 (P)1. Dolichyl phosphate D-mannose + G00148 <=> Dolichyl phosphate + G00149 (R05922, EC 2.4.1.-). Catalysed by GPI mannosyltransferase 3: pigb (132818802).
(8) (GlcN)1 (Ino(acyl)-P)1 (Man)3 (EtN)1 (P)1 <=> (GlcN)1 (Ino(acyl)-P)1 (Man)3 (EtN)2 (P)2. Phosphatidylethanolamine + G00149 <=> 1,2-Diacyl-sn-glycerol + G13044 (R08107, EC 2.7.-.-). Catalysed by GPI ethanolamine phosphate transferase 2/3 subunit F: pigf (132819717); GPI ethanolamine phosphate transferase 3 subunit O: pigo (132808134).
(9) (GlcN)1 (Ino(acyl)-P)1 (Man)3 (EtN)2 (P)2 <=> (GlcN)1 (Ino(acyl)-P)1 (Man)3 (EtN)3 (P)3. Phosphatidylethanolamine + G13044 <=> 1,2-Diacyl-sn-glycerol + G13152 (R12702, EC 2.7.-.-). Catalysed by GPI ethanolamine phosphate transferase 2/3 subunit F: pigf; ethanolamine phosphate transferase 2 subunit G: pigg (132833378).

## Gluconeogenesis, oxaloacetate => fructose-6P (module M00003, partly present)
(1) Oxaloacetate <=> Phosphoenolpyruvate. GTP + Oxaloacetate <=> GDP + Phosphoenolpyruvate + CO2 (R00431, EC 4.1.1.32). Catalysed by phosphoenolpyruvate carboxykinase (GTP): 132813206, 132822679, 132822680. Alternatively: ITP + Oxaloacetate <=> IDP + Phosphoenolpyruvate + CO2 (R00726, EC 4.1.1.32). Catalysed by phosphoenolpyruvate carboxykinase (GTP): 132813206, 132822679, 132822680.
(2) Phosphoenolpyruvate <=> 2-Phospho-D-glycerate. Reaction R00658 (eno1a, 132835352, eno4), as in step 9 of module M00001.
(3) 2-Phospho-D-glycerate <=> 3-Phospho-D-glycerate. Reaction R01518 (pgam1b, 132836834, bpgm), as in step 8 of module M00001.
(4) 3-Phospho-D-glycerate <=> 3-Phospho-D-glyceroyl phosphate. Reaction R01512 (pgk1), as in step 7 of module M00001.
(5) 3-Phospho-D-glyceroyl phosphate <=> D-Glyceraldehyde 3-phosphate. Reaction R01061 or R01063. No gene is listed for this step.
(6) D-Glyceraldehyde 3-phosphate <=> Glycerone phosphate. Reaction R01015. No gene is listed for this step.
(7) Glycerone phosphate + D-Glyceraldehyde 3-phosphate <=> D-Fructose 1,6-bisphosphate. Reaction R01068 (132813194, aldocb, 132833971), as in step 4 of module M00001.
(8) D-Fructose 1,6-bisphosphate <=> D-Fructose 6-phosphate. Reaction R00762 (132828283, 132828291), as in step 6 of module M00165.

## NAD biosynthesis, tryptophan => quinolinate => NAD (module M00912, partly present)
(1) L-Tryptophan <=> L-Formylkynurenine. Reaction R00678 (132833273, ido1), as in step 1 of module M00038.
(2) L-Formylkynurenine <=> L-Kynurenine. Reaction R01959 (afmid), as in step 2 of module M00038.
(3) L-Kynurenine <=> 3-Hydroxy-L-kynurenine. Reaction R01960 (132819359), as in step 3 of module M00038.
(4) 3-Hydroxy-L-kynurenine <=> 3-Hydroxyanthranilate. Reaction R02668 (kynu), as in step 4 of module M00038.
(5) 3-Hydroxyanthranilate <=> 2-Amino-3-carboxymuconate semialdehyde. Reaction R02665 (haao), as in step 5 of module M00038.
(6) 2-Amino-3-carboxymuconate semialdehyde <=> Quinolinate. Quinolinate + H2O <=> 2-Amino-3-carboxymuconate semialdehyde (R04293). Non-enzymatic.
(7) Quinolinate <=> Nicotinate D-ribonucleotide. Reaction R03348. No gene is listed for this step.
(8) Nicotinate D-ribonucleotide <=> Deamino-NAD+. ATP + Nicotinate D-ribonucleotide <=> Diphosphate + Deamino-NAD+ (R03005, EC 2.7.7.1, 2.7.7.18). Catalysed by nicotinamide mononucleotide adenylyltransferase: nmnat2 (132818711), nmnat3 (132821916), nmnat1 (132833594).
(9) Deamino-NAD+ <=> NAD+. ATP + Deamino-NAD+ + L-Glutamine + H2O <=> AMP + Diphosphate + NAD+ + L-Glutamate (R00257, EC 6.3.5.1). Catalysed by NAD+ synthase (glutamine-hydrolysing): nadsyn1 (132824514).

## C19-Steroid hormone biosynthesis (androgen backdoor pathway), pregnenolone => androsterone => dihydrotestosterone (module M00977, partly present)
(1) Pregnenolone <=> 17alpha-Hydroxypregnenolone. Reaction R03783 (cyp17a1), as in step 1 of module M00110.
(2) 17alpha-Hydroxypregnenolone <=> 17alpha-Hydroxyprogesterone. 17alpha-Hydroxypregnenolone + NAD+ <=> 17alpha-Hydroxyprogesterone + NADH + H+ (R03327, EC 1.1.1.145, 5.3.3.1). Catalysed by 3beta-hydroxy-Delta5-steroid dehydrogenase / steroid Delta-isomerase: hsd3b1.
(3) 17alpha-Hydroxyprogesterone <=> 5alpha-Pregnan-17alpha-ol-3,20-dione. 5alpha-Pregnan-17alpha-ol-3,20-dione + NADP+ <=> 17alpha-Hydroxyprogesterone + NADPH + H+ (R13215, EC 1.3.1.22). Catalysed by 3-oxo-5-alpha-steroid 4-dehydrogenase 1: srd5a1.
(4) 5alpha-Pregnan-17alpha-ol-3,20-dione <=> 5alpha-Pregnane-3alpha,17alpha-diol-20-one. Reaction R13216 or R13217. No gene is listed for this step.
(5) 5alpha-Pregnane-3alpha,17alpha-diol-20-one <=> Androsterone. 5alpha-Pregnane-3alpha,17alpha-diol-20-one + [Reduced NADPH---hemoprotein reductase] + Oxygen <=> Androsterone + Acetate + [Oxidized NADPH---hemoprotein reductase] + H2O (R13218, EC 1.14.14.32). Catalysed by steroid 17alpha-monooxygenase / 17alpha-hydroxyprogesterone deacetylase: cyp17a1.
(6) Androsterone <=> Androstan-3alpha,17beta-diol. Androstan-3alpha,17beta-diol + NAD+ <=> Androsterone + NADH + H+ (R13039, EC 1.1.1.51). Catalysed by aldo-keto reductase family 1 member C3: 132825023. Alternatively: Androsterone + NADPH + H+ <=> Androstan-3alpha,17beta-diol + NADP+ (R13219, EC 1.1.1.51, 1.1.1.64). Catalysed by aldo-keto reductase family 1 member C3: 132825023; testosterone 17beta-dehydrogenase (NADP+): hsd17b3.
(7) Androstan-3alpha,17beta-diol <=> Dihydrotestosterone. Androstan-3alpha,17beta-diol + NAD+ <=> Dihydrotestosterone + NADH + H+ (R04330, EC 1.1.1.-). Catalysed by 11-cis-retinol dehydrogenase / 3alpha-hydroxysteroid dehydrogenase: rdh5 (132805767); retinol dehydrogenase / 3alpha-hydroxysteroid dehydrogenase: 132817428.

## De novo pyrimidine biosynthesis, glutamine (+ PRPP) => UMP (module M00051, partly present)
(1) L-Glutamine <=> Carbamoyl phosphate. 2 ATP + L-Glutamine + HCO3- + H2O <=> 2 ADP + Orthophosphate + L-Glutamate + Carbamoyl phosphate (R00575, EC 6.3.5.5). Catalysed by carbamoyl-phosphate synthase / aspartate carbamoyltransferase / dihydroorotase: cad (132833411).
(2) Carbamoyl phosphate <=> N-Carbamoyl-L-aspartate. Carbamoyl phosphate + L-Aspartate <=> Orthophosphate + N-Carbamoyl-L-aspartate (R01397, EC 2.1.3.2). Catalysed by carbamoyl-phosphate synthase / aspartate carbamoyltransferase / dihydroorotase: cad.
(3) N-Carbamoyl-L-aspartate <=> (S)-Dihydroorotate. (S)-Dihydroorotate + H2O <=> N-Carbamoyl-L-aspartate (R01993, EC 3.5.2.3). Catalysed by carbamoyl-phosphate synthase / aspartate carbamoyltransferase / dihydroorotase: cad.
(4) (S)-Dihydroorotate <=> Orotate. (S)-Dihydroorotate + Quinone <=> Orotate + Hydroquinone (R01868, EC 1.3.5.2). Catalysed by dihydroorotate dehydrogenase: dhodh (132823676).
(5) Orotate + 5-Phospho-alpha-D-ribose 1-diphosphate <=> Orotidine 5'-phosphate. Orotidine 5'-phosphate + Diphosphate <=> Orotate + 5-Phospho-alpha-D-ribose 1-diphosphate (R01870, EC 2.4.2.10). Catalysed by uridine monophosphate synthetase: umps (132817460).
(6) Orotidine 5'-phosphate <=> UMP. Orotidine 5'-phosphate <=> UMP + CO2 (R00965, EC 4.1.1.23). Catalysed by uridine monophosphate synthetase: umps.

## Malonate semialdehyde pathway, propanoyl-CoA => acetyl-CoA (module M00013, partly present)
(1) Propanoyl-CoA <=> Propenoyl-CoA. Electron-transferring flavoprotein + Propanoyl-CoA <=> Reduced electron-transferring flavoprotein + Propenoyl-CoA (R04432, EC 1.3.8.1). Catalysed by butyryl-CoA dehydrogenase: acads. Alternatively: Propanoyl-CoA + Oxygen <=> Propenoyl-CoA + Hydrogen peroxide (R12356, EC 1.3.3.6). Catalysed by acyl-CoA oxidase: acox3, acox1.
(2) Propenoyl-CoA <=> 3-Hydroxypropionyl-CoA. 3-Hydroxypropionyl-CoA <=> Propenoyl-CoA + H2O (R03045, EC 4.2.1.17). Catalysed by enoyl-CoA hydratase: echs1; enoyl-CoA hydratase / long-chain 3-hydroxyacyl-CoA dehydrogenase: 132835039.
(3) 3-Hydroxypropionyl-CoA <=> 3-Hydroxypropanoate. 3-Hydroxypropanoate + CoA <=> 3-Hydroxypropionyl-CoA + H2O (R03158, EC 3.1.2.4). Catalysed by 3-hydroxyisobutyryl-CoA hydrolase: hibch (132817518).
(4) 3-Hydroxypropanoate <=> 3-Oxopropanoate. Reaction R01608. No gene is listed for this step.
(5) 3-Oxopropanoate <=> Acetyl-CoA. 3-Oxopropanoate + CoA + NAD+ <=> Acetyl-CoA + CO2 + NADH + H+ (R00705, EC 1.2.1.18, 1.2.1.27). Catalysed by malonate-semialdehyde dehydrogenase (acetylating) / methylmalonate-semialdehyde dehydrogenase: aldh6a1 (132818406). Alternatively: 3-Oxopropanoate + CoA + NADP+ <=> Acetyl-CoA + CO2 + NADPH + H+ (R00706, EC 1.2.1.18). Catalysed by malonate-semialdehyde dehydrogenase (acetylating) / methylmalonate-semialdehyde dehydrogenase: aldh6a1.

## C5 isoprenoid biosynthesis, mevalonate pathway (module M00095, partly present)
(1) Acetyl-CoA <=> Acetoacetyl-CoA. Reaction R00238 (acat1, acat2, acaa2, hadhb, acaa1), as in step 28 of module M00087.
(2) Acetoacetyl-CoA + Acetyl-CoA <=> (S)-3-Hydroxy-3-methylglutaryl-CoA. (S)-3-Hydroxy-3-methylglutaryl-CoA + CoA <=> Acetyl-CoA + H2O + Acetoacetyl-CoA (R01978, EC 2.3.3.10). Catalysed by hydroxymethylglutaryl-CoA synthase: hmgcs1 (132821713).
(3) (S)-3-Hydroxy-3-methylglutaryl-CoA <=> (R)-Mevalonate. (R)-Mevalonate + CoA + 2 NADP+ <=> (S)-3-Hydroxy-3-methylglutaryl-CoA + 2 NADPH + 2 H+ (R02082, EC 1.1.1.34). Catalysed by hydroxymethylglutaryl-CoA reductase (NADPH): hmgcra (132822683).
(4) (R)-Mevalonate <=> (R)-5-Phosphomevalonate. ATP + (R)-Mevalonate <=> ADP + (R)-5-Phosphomevalonate (R02245, EC 2.7.1.36). Catalysed by mevalonate kinase: mvk (132827056).
(5) (R)-5-Phosphomevalonate <=> (R)-5-Diphosphomevalonate. Reaction R03245. No gene is listed for this step.
(6) (R)-5-Diphosphomevalonate <=> Isopentenyl diphosphate. ATP + (R)-5-Diphosphomevalonate <=> ADP + Orthophosphate + Isopentenyl diphosphate + CO2 (R01121, EC 4.1.1.33). Catalysed by diphosphomevalonate decarboxylase: mvda (132823915).
(7) Isopentenyl diphosphate <=> Dimethylallyl diphosphate (R01123, EC 5.3.3.2). Catalysed by isopentenyl-diphosphate Delta-isomerase: idi1 (132815826).

## Heme biosynthesis, bacteria, glutamyl-tRNA => coproporphyrin III => heme (module M00926, partly present)
(1) L-Glutamyl-tRNA(Glu) <=> (S)-4-Amino-5-oxopentanoate. Reaction R04109. No gene is listed for this step.
(2) (S)-4-Amino-5-oxopentanoate <=> 5-Aminolevulinate. Reaction R02272. No gene is listed for this step.
(3) 5-Aminolevulinate <=> Porphobilinogen. Reaction R00036 (alad), as in step 2 of module M00868.
(4) Porphobilinogen <=> Hydroxymethylbilane. Reaction R00084 (hmbsb), as in step 3 of module M00868.
(5) Hydroxymethylbilane <=> Uroporphyrinogen III. Reaction R03165 (uros), as in step 4 of module M00868.
(6) Uroporphyrinogen III <=> Coproporphyrinogen III. Reaction R03197 (urod), as in step 5 of module M00868.
(7) Coproporphyrinogen III <=> Coproporphyrin III. Coproporphyrinogen III + 3 Oxygen <=> Coproporphyrin III + 3 Hydrogen peroxide (R04178, EC 1.3.3.15). Catalysed by protoporphyrinogen/coproporphyrinogen III oxidase: ppox.
